# Nucleotide excision repair - Streptomyces noursei ATCC 11455
KEGG pathway snr03420
Organism: Streptomyces noursei ATCC 11455 (Prokaryotes > Bacteria > Actinomycetota > Streptomyces)
The steps and any description are KEGG's general ones. This genome's genes are matched to them by orthology.
Class: Genetic Information Processing > Replication and repair

Nucleotide excision repair (NER) is a mechanism to recognize and repair bulky DNA damage caused by compounds, environmental carcinogens, and exposure to UV-light. In humans hereditary defects in the NER pathway are linked to at least three diseases: xeroderma pigmentosum (XP), Cockayne syndrome (CS), and trichothiodystrophy (TTD). The repair of damaged DNA involves at least 30 polypeptides within two different sub-pathways of NER known as transcription-coupled repair (TCR-NER) and global genome repair (GGR-NER). TCR refers to the expedited repair of lesions located in the actively transcribed strand of genes by RNA polymerase II (RNAP II). In GGR-NER the first step of damage recognition involves XPC-hHR23B complex together with XPE complex (in prokaryotes, uvrAB complex). The following steps of GGR-NER and TCR-NER are similar.

Genes
* mfd (SNOUR_24795): bacterial transcription repair coupling factor [K03723; EC 5.6.2.4]
* SNOUR_08490: excinuclease ABC subunit A [K03701]
* uvrA (SNOUR_30585): UvrABC system protein A [K03701]
* uvrB (SNOUR_30550): Excinuclease ABC subunit B [K03702]
* uvrC (SNOUR_30630): Excinuclease ABC subunit C [K03703]
* uvrD2 (SNOUR_15545): ATP-dependent DNA helicase UvrD2 [K03657; EC 5.6.2.4]
* SNOUR_15565: ATP-dependent DNA helicase [K03657; EC 5.6.2.4]
* uvrD (SNOUR_17350): ATP-dependent DNA helicase UvrD1 [K03657; EC 5.6.2.4]
* polA (SNOUR_30390): DNA polymerase I [K02335; EC 2.7.7.7]
* ligA (SNOUR_14180): DNA ligase [K01972; EC 6.5.1.2]
* SNOUR_17915: ATP-dependent DNA helicase [K10843; EC 5.6.2.4]
